L-valine biosynthesis in an organism or community that the file does not name
Subsystem of output_orthofinder_from_HS (PaulineGHG/aucomana), a genome-scale metabolic model of an organism or community that the file does not name. It holds 4 reactions and 9 genes.

reaction | equation | compartment | EC | gene rule | PMID
ACETOLACTSYN-RXN: acetolactate synthase | H+ + 2 pyruvate → (S)-2-acetolactate + CO2 | cytosol | - | (LF82_1102) or (LF82_1107) or (LF82_1110) or (LF82_1108) or (LF82_1106) or (LF82_1109) | -
ACETOLACTREDUCTOISOM-RXN: ketol-acid reductoisomerase | (S)-2-acetolactate + NADPH + H+ → (2R)-2,3-dihydroxy-3-methylbutanoate + NADP+ | cytosol | - | LF82_1103 | -
DIHYDROXYISOVALDEHYDRAT-RXN: dihydroxy-acid dehydratase | (2R)-2,3-dihydroxy-3-methylbutanoate → H2O + 3-methyl-2-oxobutanoate | cytosol | - | LF82_1104 | -
BRANCHED-CHAINAMINOTRANSFERVAL-RXN: branched-chain-amino-acid transaminase | L-valine + 2-oxoglutarate ⇌ L-glutamate + 3-methyl-2-oxobutanoate | cytosol | - | LF82_1105 | -

Genes: LF82_1103, LF82_1102, LF82_1107, LF82_1110, LF82_1108, LF82_1106, LF82_1109, LF82_1105, LF82_1104